One subsystem of Path2Models BMID000000142108, a genome-scale metabolic model of Bacteroides xylanisolvens XB1A: 2 reactions and 3 genes.
The model assigns no subsystems; reactions are grouped by the KEGG pathway of their KEGG reaction, so a group may be only a fragment of its pathway. Arrows are two-way because the pipeline did not curate directions.

- glycocholate + H2O <=> glycine + cholate in the intracellular. Glycocholate amidohydrolase (EC 3.5.1.24), encoded by BXY_10230 or BXY_12160 or BXY_36170.
- H2O + Taurocholate <=> taurine + cholate in the intracellular. Taurocholate amidohydrolase (EC 3.5.1.24), encoded by BXY_10230 or BXY_12160 or BXY_36170.

Genes: BXY_10230, BXY_12160, BXY_36170

Subsystem: Primary bile acid biosynthesis